heptadecane biosynthesis in an organism or community that the file does not name
Subsystem of Leptolyngbya_sp.O-77 (paromita98/RECONSTRUCTION-OF-GENOME-SCALE-METABOLIC-MODEL), a genome-scale metabolic model of an organism or community that the file does not name. It holds 5 reactions and 2 genes.

1. Octadecanal alkane-lyase, EC 4.1.99.5
   H+ + Octadecanal -> CO + Heptadecane  (cytosol)
   Genes: NZ_AP017367_1_3481424_3480732

2. myristate-[acyl-carrier-protein] ligase, EC 6.2.1.20
   ATP + ACP + Myristic acid -> PPi + H+ + AMP + Myristoyl-ACP  (cytosol)
   Genes: NZ_AP017367_1_648663_650432
   MetaNetX MNXR117985

3. laurate-[acyl-carrier-protein] ligase, EC 6.2.1.20
   ATP + ACP + ddca -> PPi + H+ + AMP + Dodecanoyl-ACP  (cytosol)
   Genes: NZ_AP017367_1_648663_650432
   MetaNetX MNXR117984

4. acyl-[acyl-carrier-protein] synthetase  (n-C10:0), EC 6.2.1.20
   ATP + ACP + Decanoate -> PPi + H+ + AMP + Decanoyl-ACP  (cytosol)
   Genes: NZ_AP017367_1_648663_650432

5. acyl-[acyl-carrier-protein] synthetase  (n-C8:0), EC 6.2.1.20
   ATP + ACP + octanoate -> PPi + H+ + AMP + Octanoyl-ACP  (cytosol)
   Genes: NZ_AP017367_1_648663_650432
   MetaNetX MNXR121825

Genes: NZ_AP017367_1_3481424_3480732, NZ_AP017367_1_648663_650432